poly(glycerol phosphate) wall teichoic acid biosynthesis in an organism or community that the file does not name
Subsystem of 378_genome (pavan-kumar-s/community_modelling), a genome-scale metabolic model of an organism or community that the file does not name. It holds 4 reactions and 24 genes.

- H2O + ATP => H+ + ADP + Phosphate in the cytosol. ATP phosphohydrolase (protein-secreting) (EC 7.6.2.2, 3.6.3.44), encoded by (NODE_1_626098_627843 or NODE_4_107626_106124) and NODE_1_565489_563963 and NODE_1_334887_333607 and (NODE_1_627863_629176 or NODE_4_112250_110745) and (NODE_1_189017_190075 or NODE_4_106073_105225) and NODE_1_629191_629769 and NODE_1_624624_625211 and (NODE_1_658238_661069 or NODE_3_891968_889176) and NODE_1_2500518_2501261 and (NODE_1_2154787_2152961 or NODE_1_1754263_1753085 or NODE_1_1065378_1066868 or NODE_2_192741_191950 or NODE_2_969866_972028 or NODE_2_657953_660127 or NODE_2_316095_314647 or NODE_3_379641_377452).
- H2O + UDP-N-acetylglucosamine => UDP + N-Acetyl-D-mannosamine in the cytosol. UDP-N-acetyl-D-glucosamine 2-epimerase (EC 5.1.3.14), encoded by NODE_1_1462354_1461215 or NODE_1_1318553_1317387 or NODE_3_181910_180789.
- UDP-N-acetylglucosamine <=> UDP-N-acetyl-D-mannosamine in the cytosol. UDP-N-acetyl-D-glucosamine 2-epimerase (EC 5.1.3.14), encoded by NODE_1_1462354_1461215 or NODE_1_1318553_1317387 or NODE_3_181910_180789.
- H2O + UDP-N-acetyl-D-mannosamine => UDP + N-Acetyl-D-mannosamine in the cytosol. N-acetyl-D-mannosamine N-acetylmannosaminohydrolase (EC 5.1.3.14), encoded by NODE_1_1462354_1461215 or NODE_1_1318553_1317387 or NODE_3_181910_180789.

Genes: NODE_1_626098_627843, NODE_4_107626_106124, NODE_1_565489_563963, NODE_1_334887_333607, NODE_1_627863_629176, NODE_4_112250_110745, NODE_1_189017_190075, NODE_4_106073_105225, NODE_1_629191_629769, NODE_1_624624_625211, NODE_1_658238_661069, NODE_3_891968_889176, NODE_1_2500518_2501261, NODE_1_2154787_2152961, NODE_1_1754263_1753085, NODE_1_1065378_1066868, NODE_2_192741_191950, NODE_2_969866_972028, NODE_2_657953_660127, NODE_2_316095_314647, NODE_3_379641_377452, NODE_1_1462354_1461215, NODE_1_1318553_1317387, NODE_3_181910_180789